One subsystem of Lactobacillus florum DSM 22689 = JCM 16035 (Tjmoutinho/Lactobacillus), a genome-scale metabolic model of Fructilactobacillus florum DSM 22689 = JCM 16035: 7 reactions and 1 gene.
The model file names no subsystems; reactions are grouped by the subsystem or pathway that their identifiers have in BiGG, VMH, KEGG or MetaCyc, so a group may be only a fragment of its pathway.

1. L-Tyrosine:2-oxoglutarate aminotransferase, EC 2.6.1.1, 2.6.1.5, 2.6.1.57
   2-Oxoglutarate + L-Tyrosine <=> L-Glutamate + p-hydroxyphenylpyruvate  (cytosol)
   Genes: 1423745_._4_._peg_._1244

2. rxn03397_c, EC 2.1.1.201
   S-Adenosyl-L-methionine + 2-Octaprenyl-6-methoxy-1,4-benzoquinone => S-Adenosyl-homocysteine + H+ + 2-Octaprenyl-3-methyl-6-methoxy-1,4-benzoquinone  (cytosol)

3. 2-Octaprenyl-3-methyl-6-methoxy-1,4-benzoquinone ,NADPH2:oxygen oxidoreductase, EC 1.14.13.-
   NADPH + O2 + H+ + 2-Octaprenyl-3-methyl-6-methoxy-1,4-benzoquinone => H2O + NADP + 2-Octaprenyl-3-methyl-5-hydroxy-6-methoxy-1,4-benzoquinone  (cytosol)

4. 3-demethylubiquinone-9 3-o-methyltransferase, EC 2.1.1.64
   S-Adenosyl-L-methionine + 2-Octaprenyl-3-methyl-5-hydroxy-6-methoxy-1,4-benzoquinone => S-Adenosyl-homocysteine + H+ + Ubiquinone-8  (cytosol)

5. S-adenosyl-L-methionine:3-(all-trans-octaprenyl)benzene-1,2-diol 2-O-methyltransferase, EC 2.1.1.222
   S-Adenosyl-L-methionine + 2-Octaprenyl-6-hydroxyphenol => S-Adenosyl-homocysteine + H+ + 2-Octaprenyl-6-methoxyphenol  (cytosol)

6. all-trans-octaprenyl-diphosphate:4-hydroxybenzoate 3-octaprenyltransferase, EC 2.5.1.-, 2.5.1.39
   4-Hydroxybenzoate + Farnesylfarnesylgeraniol => PPi + H+ + 3-Octaprenyl-4-hydroxybenzoate  (cytosol)

7. 3-octaprenyl-4-hydroxybenzoate carboxy-lyase, EC 4.1.1.-
   H+ + 3-Octaprenyl-4-hydroxybenzoate => CO2 + 2-Octaprenylphenol  (cytosol)

Subsystem: Ubiquinone and other terpenoid-quinone biosynthesis